Glutathione metabolism in Corynebacterium kroppenstedtii
Subsystem of 161879.0 (lanl/friendlyNets), a genome-scale metabolic model of Corynebacterium kroppenstedtii. It holds 3 reactions and 6 genes.
The model file names no subsystems; reactions are grouped by the subsystem or pathway that their identifiers have in BiGG, VMH, KEGG or MetaCyc, so a group may be only a fragment of its pathway.

1. Glutathione:hydrogen-peroxide oxidoreductase, EC 1.11.1.9
   2 GSH + H2O2 => Oxidized glutathione + 2 H2O  (cytosol)
   Genes: QRQ65229.1

2. glutathione gamma-glutamylaminopeptidase, EC 2.3.2.2, 3.4.19.13
   H2O + GSH <=> L-Glutamate + Cys-Gly  (cytosol)
   Genes: QRQ64421.1

3. L-cysteinylglycine dipeptidase, EC 3.4.11.1, 3.4.11.2, 3.4.11.23
   H2O + Cys-Gly <=> Glycine + L-Cysteine  (cytosol)
   Genes: QRQ64319.1 or QRQ64496.1 or QRQ65793.1 or QRQ64619.1

Genes: QRQ64319.1, QRQ64496.1, QRQ65793.1, QRQ64619.1, QRQ65229.1, QRQ64421.1